One subsystem of Tropheryma whipplei str. Twist SEED model (ModelSEED/ProjectNotebooks), a genome-scale metabolic model of Tropheryma whipplei str. Twist: 4 reactions and 4 genes.

1. ATP:L-aspartate 4-phosphotransferase, EC 2.7.2.4
   ATP + L-Aspartate + H+ ⇌ ADP + 4-Phospho-L-aspartate  (cytosol)
   Genes: peg.708

2. L-Aspartate-4-semialdehyde:NADP+ oxidoreductase (phosphorylating), EC 1.2.1.11
   NADPH + 4-Phospho-L-aspartate → NADP + Phosphate + L-Aspartate4-semialdehyde  (cytosol)
   Genes: peg.707

3. L-Homoserine:NAD+ oxidoreductase, EC 1.1.1.3
   NAD + L-Homoserine ⇌ NADH + H+ + L-Aspartate4-semialdehyde  (cytosol)
   Genes: peg.439

4. O-Phospho-L-homoserine phospho-lyase (adding water), EC 4.2.3.1
   H2O + O-Phospho-L-homoserine → Phosphate + H+ + L-Threonine  (cytosol)
   Genes: peg.438

Subsystem: Threonine and Homoserine Biosynthesis